# Cardiolipin Biosynthesis CL(18:1(9Z)/20:2(11Z,14Z)/20:3(11Z,14Z,17Z)/18:0) (SMP0292697)

Organism: Mus musculus
Category: Metabolite Pathway / Metabolic

## Description
Cardiolipin (CL) is an important component of the inner mitochondrial membrane where it constitutes about 20% of the total lipid composition. It is essential for the optimal function of numerous enzymes that are involved in mitochondrial energy metabolism (Wikipedia). Cardiolipin biosynthesis occurs mainly in the mitochondria, but there also exists an alternative synthesis route for CDP-diacylglycerol that takes place in the endoplasmic reticulum. This second route may supplement this pathway. All membrane-localized enzymes are coloured dark green in the image. First, dihydroxyacetone phosphate (or glycerone phosphate) from glycolysis is used by the cytosolic enzyme glycerol-3-phosphate dehydrogenase [NAD(+)] to synthesize sn-glycerol 3-phosphate. Second, the mitochondrial outer membrane enzyme glycerol-3-phosphate acyltransferase esterifies an acyl-group to the sn-1 position of sn-glycerol 3-phosphate to form 1-acyl-sn-glycerol 3-phosphate (lysophosphatidic acid or LPA). Third, the enzyme 1-acyl-sn-glycerol-3-phosphate acyltransferase converts LPA into phosphatidic acid (PA or 1,2-diacyl-sn-glycerol 3-phosphate) by esterifying an acyl-group to the sn-2 position of the glycerol backbone. PA is then transferred to the inner mitochondrial membrane to continue cardiolipin synthesis. Fourth, magnesium-dependent phosphatidate cytidylyltransferase catalyzes the conversion of PA into CDP-diacylglycerol. Fifth, CDP-diacylglycerol--glycerol-3-phosphate 3-phosphatidyltransferase synthesizes phosphatidylglycerophosphate (PGP). Sixth, phosphatidylglycerophosphatase and protein-tyrosine phosphatase dephosphorylates PGP to form phosphatidylglycerol (PG). Last, cardiolipin synthase catalyzes the synthesis of cardiolipin by transferring a phosphatidyl group from a second CDP-diacylglycerol to PG. It requires a divalent metal cation cofactor.

## Reactions among these elements
1. Dihydroxyacetone phosphate + NADH => Glycerol 3-phosphate + NAD; catalysed by Glycerol-3-phosphate dehydrogenase [NAD(+)], cytoplasmic (Gpd1)
2. Oleoyl-CoA + Glycerol 3-phosphate => Coenzyme A + LysoPA(18:1(9Z)/0:0); catalysed by Glycerol-3-phosphate acyltransferase (Gpam), glycerol-3-phosphate acyltransferase
3. LysoPA(18:1(9Z)/0:0) + Eicosadienoyl-CoA => Coenzyme A + PA(18:1(9Z)/20:2(11Z,14Z)); catalysed by 1-Acyl-sn-glycerol-3-phosphate acyltransferase epsilon

## Proteins
Glycerol-3-phosphate dehydrogenase [NAD(+)], cytoplasmic (Gpd1, P13707); Glycerol-3-phosphate dehydrogenase [NAD(+)], cytoplasmic (Gpd1, Q5DTS5); 1-Acyl-sn-glycerol-3-phosphate acyltransferase epsilon (Agpat5, Q9D1E8); 1-acyl-sn-glycerol-3-phosphate acyltransferase epsilon (Agpat5, Q8CGN6); Phosphatidate cytidylyltransferase 2 (Cds2, Q99L43); Phosphatidate cytidylyltransferase 2 (Cds2, Q6NSU1); CDP-diacylglycerol--glycerol-3-phosphate 3-phosphatidyltransferase, mitochondrial (Pgs1, Q8BHF7); CDP-diacylglycerol--glycerol-3-phosphate 3-phosphatidyltransferase, mitochondrial (Pgs1, Q8R4R7); Phosphatidylglycerophosphatase and protein-tyrosine phosphatase 1 (Ptpmt1, Q66GT5); Phosphatidylglycerophosphatase and protein-tyrosine phosphatase 1 (Ptpmt1, Q9D622); Glycerol-3-phosphate acyltransferase; Cardiolipin synthase

## Genes in the diagram
Gpam, Crls1

## Metabolites
Coenzyme A; Cytidine monophosphate; Cytidine triphosphate; Dihydroxyacetone phosphate; Eicosadienoyl-CoA; Glycerol 3-phosphate; Hydrogen Ion; LysoPA(18:1(9Z)/0:0); NAD; NADH; Oleoyl-CoA; PA(18:1(9Z)/20:2(11Z,14Z)); PG(16:0/16:0); Phosphate; Pyrophosphate; Water

## References
PMID 3027100, PMID 3755721, PMID 3015943, PMID 1721057, PMID 16682971, PMID 16141072